Pathway: Folate biosynthesis - Blattabacterium sp. (Mastotermes darwiniensis)
KEGG pathway bmm00790
Organism: Blattabacterium sp. (Mastotermes darwiniensis) (Prokaryotes > Bacteria > Bacteroidota > Blattabacterium)
Genes are placed on KEGG's reference pathway by orthology. The organism may not use every step.
Class: Metabolism > Metabolism of cofactors and vitamins

Tetrahydrofolate biosynthesis, GTP => THF (module M00126, partly present):
Step 1: GTP => Formamidopyrimidine nucleoside triphosphate. GTP + H2O <=> Formamidopyrimidine nucleoside triphosphate (R00428, EC 3.5.4.16). Catalysed by GTP cyclohydrolase IA: folE (MADAR_285).
Step 2: Formamidopyrimidine nucleoside triphosphate => 2,5-Diaminopyrimidine nucleoside triphosphate. Formamidopyrimidine nucleoside triphosphate + H2O <=> 2,5-Diaminopyrimidine nucleoside triphosphate + Formate (R05046, EC 3.5.4.16). Catalysed by GTP cyclohydrolase IA: folE.
Step 3: 2,5-Diaminopyrimidine nucleoside triphosphate <=> 2,5-Diamino-6-(5'-triphosphoryl-3',4'-trihydroxy-2'-oxopentyl)-amino-4-oxopyrimidine (R05048, EC 3.5.4.16). Catalysed by GTP cyclohydrolase IA: folE.
Step 4: 2,5-Diamino-6-(5'-triphosphoryl-3',4'-trihydroxy-2'-oxopentyl)-amino-4-oxopyrimidine => 7,8-Dihydroneopterin 3'-triphosphate. 7,8-Dihydroneopterin 3'-triphosphate + H2O <=> 2,5-Diamino-6-(5'-triphosphoryl-3',4'-trihydroxy-2'-oxopentyl)-amino-4-oxopyrimidine (R04639, EC 3.5.4.16). Catalysed by GTP cyclohydrolase IA: folE.
Step 5: 7,8-Dihydroneopterin 3'-triphosphate => Dihydroneopterin phosphate. Reaction R04638. No gene is listed for this step.
Step 6: Dihydroneopterin phosphate => 7,8-Dihydroneopterin. Reaction R04621. No gene is listed for this step.
Step 7: 7,8-Dihydroneopterin => 6-(Hydroxymethyl)-7,8-dihydropterin. 7,8-Dihydroneopterin <=> Glycolaldehyde + 6-(Hydroxymethyl)-7,8-dihydropterin (R03504, EC 4.1.2.25). Catalysed by 7,8-dihydroneopterin aldolase/epimerase/oxygenase: folB (MADAR_325).
Step 8: 6-(Hydroxymethyl)-7,8-dihydropterin => 6-Hydroxymethyl-7,8-dihydropterin diphosphate. Reaction R03503. No gene is listed for this step.
Step 9: From the product of step 7: 6-(Hydroxymethyl)-7,8-dihydropterin => Dihydropteroate. 6-(Hydroxymethyl)-7,8-dihydropterin + 4-Aminobenzoate <=> Dihydropteroate + H2O (R03066, EC 2.5.1.15). Catalysed by dihydropteroate synthase: folP (MADAR_510).
Step 10: From the product of step 8: 6-Hydroxymethyl-7,8-dihydropterin diphosphate => Dihydropteroate. 6-Hydroxymethyl-7,8-dihydropterin diphosphate + 4-Aminobenzoate <=> Diphosphate + Dihydropteroate (R03067, EC 2.5.1.15). Catalysed by dihydropteroate synthase: folP.
Step 11: Dihydropteroate => Dihydrofolate. ATP + Dihydropteroate + L-Glutamate <=> ADP + Orthophosphate + Dihydrofolate (R02237, EC 6.3.2.12, 6.3.2.17). Catalysed by dihydrofolate synthase / folylpolyglutamate synthase: folC (MADAR_431).
Step 12: Dihydrofolate <=> Tetrahydrofolate. Tetrahydrofolate + NAD+ <=> Dihydrofolate + NADH + H+ (R00936, EC 1.5.1.3). Catalysed by dihydrofolate reductase: folA (MADAR_173). Alternatively: Tetrahydrofolate + NADP+ <=> Dihydrofolate + NADPH + H+ (R00939, EC 1.5.1.3). Catalysed by dihydrofolate reductase: folA.

PreQ1 biosynthesis, GTP => 7-Aminomethyl-7-deazaguanine (module M00988, partly present):
Step 1: GTP => Formamidopyrimidine nucleoside triphosphate. Reaction R00428 (folE), as in step 1 of module M00126.
Step 2: Formamidopyrimidine nucleoside triphosphate => 2,5-Diaminopyrimidine nucleoside triphosphate. Reaction R05046 (folE), as in step 2 of module M00126.
Step 3: 2,5-Diaminopyrimidine nucleoside triphosphate => 2,5-Diamino-6-(5'-triphosphoryl-3',4'-trihydroxy-2'-oxopentyl)-amino-4-oxopyrimidine. Reaction R05048 (folE), as in step 3 of module M00126.
Step 4: 2,5-Diamino-6-(5'-triphosphoryl-3',4'-trihydroxy-2'-oxopentyl)-amino-4-oxopyrimidine => 7,8-Dihydroneopterin 3'-triphosphate. Reaction R04639 (folE), as in step 4 of module M00126.
Step 5: 7,8-Dihydroneopterin 3'-triphosphate => 6-Carboxy-5,6,7,8-tetrahydropterin. 7,8-Dihydroneopterin 3'-triphosphate + H2O <=> 6-Carboxy-5,6,7,8-tetrahydropterin + Acetaldehyde + Triphosphate (R09959, EC 4.1.2.50). Catalysed by 6-pyruvoyltetrahydropterin/6-carboxytetrahydropterin synthase: sscR (MADAR_424).
Step 6: 6-Carboxy-5,6,7,8-tetrahydropterin => 7-Carboxy-7-carbaguanine. 6-Carboxy-5,6,7,8-tetrahydropterin <=> 7-Carboxy-7-carbaguanine + Ammonia (R10002, EC 4.3.99.3). Catalysed by 7-carboxy-7-deazaguanine synthase: MADAR_165.
Step 7: 7-Carboxy-7-carbaguanine => 7-Cyano-7-carbaguanine. Reaction R09978. No gene is listed for this step.
Step 8: 7-Cyano-7-carbaguanine => 7-Aminomethyl-7-carbaguanine. Reaction R07605. No gene is listed for this step.

Further reactions:
7,8-Dihydroneopterin 3'-triphosphate => 6-Pyruvoyltetrahydropterin. 7,8-Dihydroneopterin 3'-triphosphate <=> 6-Pyruvoyltetrahydropterin + Triphosphate (R04286, EC 4.2.3.12). Catalysed by 6-pyruvoyltetrahydropterin/6-carboxytetrahydropterin synthase: sscR.
7,8-Dihydroneopterin => 7,8-Dihydroxanthopterin. 7,8-Dihydroneopterin + Oxygen <=> 7,8-Dihydroxanthopterin + Formate + Glycolaldehyde (R11037, EC 1.13.11.81). Catalysed by 7,8-dihydroneopterin aldolase/epimerase/oxygenase: folB.
7,8-Dihydroneopterin <=> 7,8-Dihydromonapterin (R11073, EC 5.1.99.8). Catalysed by 7,8-dihydroneopterin aldolase/epimerase/oxygenase: folB.
Dihydrofolate <=> Folate. Dihydrofolate + NAD+ <=> Folate + NADH + H+ (R02235, EC 1.5.1.3). Catalysed by dihydrofolate reductase: folA.
Folate => Tetrahydrofolate. Tetrahydrofolate + 2 NAD+ <=> Folate + 2 NADH + 2 H+ (R00937, EC 1.5.1.3). Catalysed by dihydrofolate reductase: folA.
Tetrahydrofolate <=> THF-L-glutamate. ATP + Tetrahydrofolate + L-Glutamate <=> ADP + Orthophosphate + THF-L-glutamate (R00942, EC 6.3.2.17). Catalysed by dihydrofolate synthase / folylpolyglutamate synthase: folC.
Folate => Tetrahydrofolate. Tetrahydrofolate + 2 NADP+ <=> Folate + 2 NADPH + 2 H+ (R00940, EC 1.5.1.3). Catalysed by dihydrofolate reductase: folA.
Dihydrofolate <=> Folate. Dihydrofolate + NADP+ <=> Folate + NADPH + H+ (R02236, EC 1.5.1.3). Catalysed by dihydrofolate reductase: folA.
7,8-Dihydrobiopterin => Tetrahydrobiopterin. Tetrahydrobiopterin + NADP+ <=> 7,8-Dihydrobiopterin + NADPH + H+ (R11765, EC 1.5.1.3). Catalysed by dihydrofolate reductase: folA.
THF-polyglutamate <=> THF-polyglutamate. ATP + THF-polyglutamate(n) + L-Glutamate <=> ADP + Orthophosphate + THF-polyglutamate(n+1) (R04241, EC 6.3.2.17). Catalysed by dihydrofolate synthase / folylpolyglutamate synthase: folC.
